One subsystem of 342451.11 (emmamglass/PATHGENN), a genome-scale metabolic model of Staphylococcus saprophyticus subsp. saprophyticus ATCC 15305 = NCTC 7292: 7 reactions and 9 genes.
The model file names no subsystems; reactions are grouped by the subsystem or pathway that their identifiers have in BiGG, VMH, KEGG or MetaCyc, so a group may be only a fragment of its pathway.
Gene identifiers with a prefix, such as ssp:SSP2135, appear to be sequence matches in KEGG and can belong to other species.

reaction | equation | compartment | EC | gene rule | PMID
2.7.1.35 (Plastidal) | Pyridoxol + ATP ⇌ Pyridoxine phosphate + ADP + H+ | cytosol | 2.7.1.-, 2.7.1.35 | ssp:SSP2135 or rsk:RSKD131_0231 | -
2.7.1.35 (Plastidal) | PM + ATP ⇌ Pyridoxamine phosphate + ADP + H+ | cytosol | 2.7.1.35 | ssp:SSP2135 or rsk:RSKD131_0231 | -
PYRIDOXINE-4-DEHYDROGENASE-RXN | NADP + Pyridoxol ⇌ NADPH + H+ + Pyridoxal | cytosol | 1.1.1.65 | eda:GWR55_17120 or lxl:KDY119_02754 or pcay:FRD00_18030 or riv:Riv7116_4829 or bur:Bcep18194_B1236 | -
Rxnbwi-11.D | Pyridoxal + ATP ⇌ Pyridoxal phosphate + ADP + H+ | cytosol | 2.7.1.35 | ssp:SSP2135 or rsk:RSKD131_0231 | -
O-Phospho-4-hydroxy-L-threonine phospho-lyase (adding water) | 4-(Phosphonooxy)-threonine + H2O → 4-Hydroxy-L-threonine + Phosphate | cytosol | 4.2.3.1 | ssp:SSP1437 | -
NAD-dependent threonine 4-phosphate dehydrogenase | NAD + 4-(Phosphonooxy)-threonine ⇌ 2-Amino-3-oxo-4-phosphonooxybutyrate + NADH + H+ | cytosol | 1.1.1.262 | rhj:HZY79_12550 | -
rxn05116 | H+ + 2-Amino-3-oxo-4-phosphonooxybutyrate → 3-Amino-2-oxopropyl phosphate + CO2 | cytosol | - | rhj:HZY79_12550 | -

Genes: ssp:SSP2135, rsk:RSKD131_0231, eda:GWR55_17120, lxl:KDY119_02754, pcay:FRD00_18030, riv:Riv7116_4829, bur:Bcep18194_B1236, ssp:SSP1437, rhj:HZY79_12550

Subsystem: Vitamin B6 metabolism